One subsystem of bin_45 (msysbio/microbetag), a genome-scale metabolic model of an organism or community that the file does not name: 4 reactions and 2 genes.
The model file names no subsystems; reactions are grouped by the subsystem or pathway that their identifiers have in BiGG, VMH, KEGG or MetaCyc, so a group may be only a fragment of its pathway.

1. L-aspartate 4-carboxy-lyase (L-alanine-forming), EC 4.1.1.12
   L-Aspartate + H+ => CO2 + L-Alanine  (cytosol)
   Rhea 12624; MetaNetX MNXR96078

2. Carbon-dioxide:ammonia ligase (ADP-forming,carbamate-phosphorylating), EC 6.3.4.16, 6.3.4.16-
   H2O + 2 ATP + CO2 + NH3 => Carbamoylphosphate + 2 ADP + Phosphate + 3 H+  (cytosol)
   Genes: bin_45.peg.855

3. L-glutamine:D-fructose-6-phosphate isomerase (deaminating), EC 2.6.1.16
   L-Glutamine + D-fructose-6-phosphate <=> D-Glucosamine phosphate + L-Glutamate  (cytosol)
   Genes: bin_45.peg.926

4. L-Glutamate:NAD+ oxidoreductase (deaminating), EC 1.4.1.2, 1.4.1.3, 1.4.1.4
   H2O + NAD + L-Glutamate <=> 2-Oxoglutarate + NADH + NH3 + H+  (cytosol)
   Rhea 15136; MetaNetX MNXR100085

Subsystem: Alanine, aspartate and glutamate metabolism